L-lysine degradation VI in an organism or community that the file does not name
Subsystem of metaCycRxns (SysBioChalmers/RAVEN), a genome-scale metabolic model of an organism or community that the file does not name. It holds 3 reactions.

- 2-Oxoglutarate + L-Lysine <=> Allysine + L-Glutamate. L-Lysine:2-oxoglutarate 6-aminotransferase (EC 2.6.1.36), no gene assigned.
- Allysine <=> delta1-Piperideine-6-L-carboxylate + H+ + H2O. 2-Aminoadipate 6-semialdehyde, no gene assigned.
- delta1-Piperideine-6-L-carboxylate + NAD + 2 H2O => L-2-Aminoadipate + NADH + H+. RXN-8162, no gene assigned.